GCA_003269275.1 (dienerlab/2026_strain_course): dTDP-L-rhamnose biosynthesis
Organism: an organism or community that the file does not name
6 reactions and 3 genes.

1. alpha-D-Glucose 1-phosphate 1,6-phosphomutase, EC 5.4.2.2
   Glucose-1-phosphate <-> D-glucose-6-phosphate  (cytosol)
   Genes: QLTS01000013_1_24

2. D-Ribose 1,5-phosphomutase, EC 5.4.2.2
   Ribose 1-phosphate <-> ribose-5-phosphate  (cytosol)
   Genes: QLTS01000006_1_95 or QLTS01000013_1_24

3. dTDPglucose 4,6-hydro-lyase, EC 4.2.1.46
   dTDPglucose -> H2O + dTDP-4-oxo-6-deoxy-D-glucose  (cytosol)
   Genes: QLTS01000001_1_19

4. alpha-D-Hexose 1-phosphate 1,6-phosphomutase, EC 5.4.2.2
   alpha-D-Hexose 1-phosphate <-> alpha-D-Hexose 6-phosphate  (cytosol)
   Genes: QLTS01000013_1_24

5. alpha-D-glucose 1,6-phosphomutase, EC 5.4.2.2
   Glucose-1-phosphate <-> beta-D-Glucose 6-phosphate  (cytosol)
   Genes: QLTS01000013_1_24

6. D-Ribose 1,5-phosphomutase, EC 5.4.2.2
   Ribose 1-phosphate <-> alpha-D-Ribose 5-phosphate  (cytosol)
   Genes: QLTS01000006_1_95 or QLTS01000013_1_24